Glycerophospholipid metabolism in Bifidobacterium bifidum (strain S17)
Subsystem of Path2Models BMID000000140442, a genome-scale metabolic model of Bifidobacterium bifidum (strain S17). It holds 14 reactions and 14 genes.
The model assigns no subsystems; reactions are grouped by the KEGG pathway of their KEGG reaction, so a group may be only a fragment of its pathway. Arrows are two-way because the pipeline did not curate directions.

1. sn-Glycerol-3-phosphate:NAD+ 2-oxidoreductase (MNXR2438_i), EC 1.1.1.261, 1.1.1.8, 1.1.1.94
   H(+) + NADH(2-) + glycerone phosphate ⇌ sn-glycerol 3-phosphate(2-) + NAD(+)  (intracellular)
   Genes: BBIF_0282

2. sn-Glycero-3-phosphoethanolamine glycerophosphohydrolase (MNXR2803_i), EC 3.1.4.2, 3.1.4.46
   H2O + sn-glycero-3-phosphoethanolamine zwitterion ⇌ H(+) + ethanolamine + sn-glycerol 3-phosphate(2-)  (intracellular)
   Genes: BBIF_0258

3. sn-Glycerol-3-phosphate:NADP+ 2-oxidoreductase (MNXR2439_i), EC 1.1.1.261, 1.1.1.94
   H(+) + NADPH + glycerone phosphate ⇌ NADP(+) + sn-glycerol 3-phosphate(2-)  (intracellular)
   Genes: BBIF_0282 or MetaCyc_GH1R_293_MONOMER

4. sn-Glycero-3-phosphocholine glycerophosphohydrolase (MNXR2802_i), EC 3.1.4.2, 3.1.4.46
   H2O + L-alpha-glycerophosphocholine ⇌ H(+) + sn-glycerol 3-phosphate(2-) + choline  (intracellular)
   Genes: BBIF_0258

5. CDP-diacylglycerol:sn-glycerol-3-phosphate 3-phosphatidyltransferase (MNXR1099_i), EC 2.7.8.5
   H(+) + CMP + 3-(3-sn-phosphatidyl)-sn-glycerol 1-phosphate ⇌ a CDP-diacylglycerol + sn-glycerol 3-phosphate(2-)  (intracellular)
   Genes: BBIF_0941 or BBIF_1231 or MetaCyc_GH1R_966_MONOMER or MetaCyc_GH1R_1266_MONOMER

6. CTP:phosphatidate cytidyltransferase (MNXR5890_i), EC 2.7.7.41
   H(+) + diphosphate(3-) + a CDP-diacylglycerol ⇌ H(+) + a 1,2-diacylglycerol-3-phosphate + CTP(3-)  (intracellular)
   Genes: BBIF_1008 or MetaCyc_GH1R_1038_MONOMER

7. acyl-CoA:1-acyl-sn-glycerol-3-phosphate 2-O-acyltransferase (MNXR7806_i), EC 2.3.1.51
   a 1,2-diacylglycerol-3-phosphate + CoA ⇌ 1-acyl-sn-glycerol 3-phosphate + acyl-CoA  (intracellular)
   Genes: BBIF_1220 or MetaCyc_GH1R_1255_MONOMER

8. acyl-CoA:sn-glycerol-3-phosphate 1-O-acyltransferase (MNXR6027_i), EC 2.3.1.15
   CoA + 1-acyl-sn-glycerol 3-phosphate ⇌ acyl-CoA + sn-glycerol 3-phosphate(2-)  (intracellular)

9. Phosphatidylglycerophosphate phosphohydrolase (MNXR56093_i), EC 3.1.3.27
   H2O + 3-(3-sn-phosphatidyl)-sn-glycerol 1-phosphate ⇌ sn-glycerol 3-phosphate(2-) + phosphate  (intracellular)

10. ATP:1,2-diacylglycerol 3-phosphotransferase (MNXR1417_i), EC 2.7.1.107
   H(+) + a 1,2-diacylglycerol-3-phosphate + ADP ⇌ ATP + 1,2-diacyl-sn-glycerol  (intracellular)
   Genes: MetaCyc_GH1R_1750_MONOMER

11. 1-Acyl-sn-glycero-3-phosphoethanolamine aldehydohydrolase (MNXR56242_i), EC 3.1.1.5
   H2O + 1-acyl-sn-glycero-3-phosphoethanolamine ⇌ H(+) + sn-glycero-3-phosphoethanolamine zwitterion + fatty acid anion  (intracellular)
   Genes: BBIF_0145

12. L-2-Lysophosphatidylethanolamine aldehydohydrolase (MNXR5602_i), EC 3.1.1.5
   H2O + 2-acyl-sn-glycero-3-phosphoethanolamine ⇌ sn-glycero-3-phosphoethanolamine zwitterion + fatty acid anion  (intracellular)
   Genes: BBIF_0145

13. R02744 (MNXR56382_i), EC 3.1.1.5
   H2O + 2-acylglycerophosphocholine ⇌ H(+) + L-alpha-glycerophosphocholine + fatty acid anion  (intracellular)
   Genes: BBIF_0145 or MetaCyc_GH1R_12_MONOMER

14. 1-Acyl-sn-glycero-3-phosphocholine acylhydrolase (MNXR54747_i), EC 3.1.1.4, 3.1.1.5
   H2O + 1-acylglycerophosphocholine ⇌ L-alpha-glycerophosphocholine + fatty acid anion  (intracellular)
   Genes: BBIF_0145

Genes: BBIF_1220, MetaCyc_GH1R_1255_MONOMER, BBIF_0258, BBIF_0282, MetaCyc_GH1R_293_MONOMER, BBIF_0145, BBIF_1008, MetaCyc_GH1R_1038_MONOMER, MetaCyc_GH1R_12_MONOMER, BBIF_0941, BBIF_1231, MetaCyc_GH1R_966_MONOMER, MetaCyc_GH1R_1266_MONOMER, MetaCyc_GH1R_1750_MONOMER